One subsystem of bin_011 (David-Lee86/min-com-choc), a genome-scale metabolic model of an organism or community that the file does not name: 5 reactions and 9 genes.

- a tetrahydrofolate + ATP + formate -> an N10-formyltetrahydrofolate + ADP + phosphate in the cytosol. Formate:tetrahydrofolate ligase (ADP-forming), encoded by (bin_011_contig26_21755_22273_-) or (bin_011_contig26_20961_21782_-) or (bin_011_contig26_22228_22635_-).
- an N10-formyltetrahydrofolate + L-glutamate + ATP -> an N10-formyltetrahydrofolate + ADP + phosphate in the cytosol. FORMYLTHFGLUSYNTH-RXN, encoded by (bin_011_contig14_4083_4445_+) or (bin_011_contig14_5017_5271_+) or (bin_011_contig11_40144_40923_+) or (bin_011_contig11_40941_41423_+) or (bin_011_contig14_4439_5017_+).
- L-serine + a tetrahydrofolate <-> glycine + a 5,10-methylenetetrahydrofolate + H2O in the cytosol. 5,10-Methylenetetrahydrofolate:glycine hydroxymethyltransferase, encoded by bin_011_contig29_34341_35609_-.
- a 5,10-methylenetetrahydrofolate + L-glutamate + ATP -> a 5,10-methylenetetrahydrofolate + ADP + phosphate in the cytosol. RXN0-2921, encoded by (bin_011_contig14_4083_4445_+) or (bin_011_contig14_5017_5271_+) or (bin_011_contig11_40144_40923_+) or (bin_011_contig11_40941_41423_+) or (bin_011_contig14_4439_5017_+).
- a tetrahydrofolate + L-glutamate + ATP -> a tetrahydrofolate + ADP + phosphate in the cytosol. FPGS, encoded by (bin_011_contig14_4083_4445_+) or (bin_011_contig14_5017_5271_+) or (bin_011_contig11_40144_40923_+) or (bin_011_contig11_40941_41423_+) or (bin_011_contig14_4439_5017_+).

Subsystem: folate polyglutamylation